Microbial metabolism in diverse environments - Amycolatopsis carbonis (part 1 of 3)
KEGG pathway acab01120
Organism: Amycolatopsis carbonis (Prokaryotes > Bacteria > Actinomycetota > Amycolatopsis)
Derived from the reference map by orthology, which does not show that the pathway is active here.
Class: Pathway map

## Pentose phosphate pathway (Pentose phosphate cycle) (module M00004, complete in this genome)
1. beta-D-Glucose 6-phosphate <=> D-Glucono-1,5-lactone 6-phosphate. beta-D-Glucose 6-phosphate + NADP+ <=> D-Glucono-1,5-lactone 6-phosphate + NADPH + H+ (R02736, EC 1.1.1.363, 1.1.1.49). Catalysed by glucose-6-phosphate 1-dehydrogenase: zwf (QRX50_14360), zwf (QRX50_42960). Alternatively: beta-D-Glucose 6-phosphate + NAD+ <=> D-Glucono-1,5-lactone 6-phosphate + NADH + H+ (R10907, EC 1.1.1.363). Catalysed by glucose-6-phosphate 1-dehydrogenase: zwf.
2. D-Glucono-1,5-lactone 6-phosphate <=> 6-Phospho-D-gluconate. D-Glucono-1,5-lactone 6-phosphate + H2O <=> 6-Phospho-D-gluconate (R02035, EC 3.1.1.31). Catalysed by 6-phosphogluconolactonase: pgl (QRX50_42970); 6-phosphogluconolactonase: QRX50_09675, QRX50_27410, QRX50_34550.
3. 6-Phospho-D-gluconate <=> D-Ribulose 5-phosphate. 6-Phospho-D-gluconate + NADP+ <=> D-Ribulose 5-phosphate + CO2 + NADPH + H+ (R01528, EC 1.1.1.44). Catalysed by 6-phosphogluconate dehydrogenase: gndA (QRX50_05480), gnd (QRX50_08110). Alternatively: 6-Phospho-D-gluconate + NAD+ <=> D-Ribulose 5-phosphate + CO2 + NADH + H+ (R10221, EC 1.1.1.343). Catalysed by 6-phosphogluconate dehydrogenase: gndA, gnd.
4. D-Ribulose 5-phosphate <=> D-Xylulose 5-phosphate (R01529, EC 5.1.3.1). Catalysed by ribulose-phosphate 3-epimerase: rpe (QRX50_43105).
5. From the product of step 3: D-Ribulose 5-phosphate <=> D-Ribose 5-phosphate. D-Ribose 5-phosphate <=> D-Ribulose 5-phosphate (R01056, EC 5.3.1.6). Catalysed by ribose 5-phosphate isomerase B: QRX50_21685, QRX50_37810, QRX50_49145.
6. D-Ribose 5-phosphate + D-Xylulose 5-phosphate <=> Sedoheptulose 7-phosphate + D-Glyceraldehyde 3-phosphate. Sedoheptulose 7-phosphate + D-Glyceraldehyde 3-phosphate <=> D-Ribose 5-phosphate + D-Xylulose 5-phosphate (R01641, EC 2.2.1.1). Catalysed by transketolase: tkt (QRX50_19530), QRX50_24460, tkt (QRX50_42945), QRX50_45660.
7. Sedoheptulose 7-phosphate + D-Glyceraldehyde 3-phosphate <=> D-Erythrose 4-phosphate + D-Fructose 6-phosphate (R08575, EC 2.2.1.2). Catalysed by transaldolase: tal (QRX50_19525), tal (QRX50_24320), tal (QRX50_42950).
8. D-Erythrose 4-phosphate + D-Xylulose 5-phosphate <=> D-Fructose 6-phosphate + D-Glyceraldehyde 3-phosphate. D-Fructose 6-phosphate + D-Glyceraldehyde 3-phosphate <=> D-Erythrose 4-phosphate + D-Xylulose 5-phosphate (R01067, EC 2.2.1.1). Catalysed by transketolase: tkt, QRX50_24460, QRX50_45660.
9. D-Fructose 6-phosphate <=> alpha-D-Glucose 6-phosphate. alpha-D-Glucose 6-phosphate <=> D-Fructose 6-phosphate (R13199, EC 5.3.1.9). Catalysed by glucose-6-phosphate isomerase: QRX50_42955.
10. alpha-D-Glucose 6-phosphate <=> beta-D-Glucose 6-phosphate (R02739, EC 5.3.1.9). Catalysed by glucose-6-phosphate isomerase: QRX50_42955.

## Ectoine biosynthesis, aspartate => ectoine (module M00033, complete in this genome)
1. L-Aspartate <=> 4-Phospho-L-aspartate. ATP + L-Aspartate <=> ADP + 4-Phospho-L-aspartate (R00480, EC 2.7.2.4). Catalysed by aspartate kinase: QRX50_10830.
2. 4-Phospho-L-aspartate <=> L-Aspartate 4-semialdehyde. L-Aspartate 4-semialdehyde + Orthophosphate + NADP+ <=> 4-Phospho-L-aspartate + NADPH + H+ (R02291, EC 1.2.1.11). Catalysed by aspartate-semialdehyde dehydrogenase: QRX50_10835.
3. L-Aspartate 4-semialdehyde <=> L-2,4-Diaminobutanoate. L-Glutamate + L-Aspartate 4-semialdehyde <=> 2-Oxoglutarate + L-2,4-Diaminobutanoate (R06977, EC 2.6.1.76). Catalysed by diaminobutyrate-2-oxoglutarate transaminase: ectB (QRX50_12025).
4. L-2,4-Diaminobutanoate <=> N(gamma)-Acetyldiaminobutyrate. L-2,4-Diaminobutanoate + Acetyl-CoA <=> N(gamma)-Acetyldiaminobutyrate + CoA (R06978, EC 2.3.1.178). Catalysed by L-2,4-diaminobutyric acid acetyltransferase: ectA (QRX50_12020).
5. N(gamma)-Acetyldiaminobutyrate <=> Ectoine. N(gamma)-Acetyldiaminobutyrate <=> H2O + Ectoine (R06979, EC 4.2.1.108). Catalysed by L-ectoine synthase: QRX50_12030.

## Reductive citrate cycle (Arnon-Buchanan cycle) (module M00173, partly present)
1. Acetyl-CoA <=> Pyruvate. 2 Reduced ferredoxin + Acetyl-CoA + CO2 + 2 H+ <=> 2 Oxidized ferredoxin + Pyruvate + CoA (R01196, EC 1.2.7.11). Catalysed by 2-oxoglutarate/2-oxoacid ferredoxin oxidoreductase subunit alpha: QRX50_04700; 2-oxoglutarate/2-oxoacid ferredoxin oxidoreductase subunit beta: QRX50_04705.
2. Pyruvate <=> Phosphoenolpyruvate. ATP + Pyruvate + Orthophosphate <=> AMP + Phosphoenolpyruvate + Diphosphate (R00206, EC 2.7.9.1). Catalysed by pyruvate, orthophosphate dikinase: QRX50_25970.
3. Phosphoenolpyruvate <=> Oxaloacetate. Reaction R00345. No gene is listed for this step.
- Alternative to steps 2-3: Pyruvate <=> Oxaloacetate. ATP + Pyruvate + HCO3- <=> ADP + Orthophosphate + Oxaloacetate (R00344, EC 6.4.1.1). Catalysed by pyruvate carboxylase: QRX50_47740.
4. Oxaloacetate <=> (S)-Malate. (S)-Malate + NAD+ <=> Oxaloacetate + NADH + H+ (R00342, EC 1.1.1.37). Catalysed by malate dehydrogenase: QRX50_33120.
5. (S)-Malate <=> Fumarate. (S)-Malate <=> Fumarate + H2O (R01082, EC 4.2.1.2). Catalysed by fumarate hydratase, class I: QRX50_44160; fumarate hydratase, class II: QRX50_15145, QRX50_22495.
6. Fumarate <=> Succinate. Quinone + Succinate <=> Hydroquinone + Fumarate (R02164, EC 1.3.5.1). Catalysed by succinate dehydrogenase flavoprotein subunit: sdhA (QRX50_03330), QRX50_18795, QRX50_33620, QRX50_45225; succinate dehydrogenase iron-sulfur subunit: QRX50_03335, QRX50_33625, QRX50_45220; succinate dehydrogenase membrane anchor subunit: QRX50_03325.
7. Succinate <=> Succinyl-CoA. ATP + Succinate + CoA <=> ADP + Orthophosphate + Succinyl-CoA (R00405, EC 6.2.1.5). Catalysed by succinyl-CoA synthetase alpha subunit: sucD (QRX50_03550), sucD (QRX50_33565); succinyl-CoA synthetase beta subunit: sucC (QRX50_03555), sucC (QRX50_33560).
8. Succinyl-CoA <=> 2-Oxoglutarate. 2 Reduced ferredoxin + Succinyl-CoA + CO2 + 2 H+ <=> 2 Oxidized ferredoxin + 2-Oxoglutarate + CoA (R01197, EC 1.2.7.11, 1.2.7.3). Catalysed by 2-oxoglutarate/2-oxoacid ferredoxin oxidoreductase subunit alpha: QRX50_04700; 2-oxoglutarate/2-oxoacid ferredoxin oxidoreductase subunit beta: QRX50_04705.
9. 2-Oxoglutarate <=> Isocitrate. Isocitrate + NADP+ <=> 2-Oxoglutarate + CO2 + NADPH + H+ (R00267, EC 1.1.1.42). Catalysed by isocitrate dehydrogenase: QRX50_03425.
10. Isocitrate <=> cis-Aconitate. Isocitrate <=> cis-Aconitate + H2O (R01900, EC 4.2.1.3). Catalysed by aconitate hydratase A / 2-methylisocitrate dehydratase: QRX50_32175.
11. cis-Aconitate <=> Citrate. Citrate <=> cis-Aconitate + H2O (R01325, EC 4.2.1.3). Catalysed by aconitate hydratase A / 2-methylisocitrate dehydratase: QRX50_32175.
12. Citrate <=> (3S)-Citryl-CoA. Reaction R01322. No gene is listed for this step.
13. (3S)-Citryl-CoA <=> Oxaloacetate + Acetyl-CoA. Reaction R00354. No gene is listed for this step.

## Reductive pentose phosphate cycle (Calvin cycle) (module M00165, partly present)
1. CO2 + D-Ribulose 1,5-bisphosphate <=> 3-Phospho-D-glycerate. Reaction R00024. No gene is listed for this step.
2. 3-Phospho-D-glycerate <=> 3-Phospho-D-glyceroyl phosphate. ATP + 3-Phospho-D-glycerate <=> ADP + 3-Phospho-D-glyceroyl phosphate (R01512, EC 2.7.2.3). Catalysed by phosphoglycerate kinase: QRX50_42995.
3. 3-Phospho-D-glyceroyl phosphate <=> D-Glyceraldehyde 3-phosphate. D-Glyceraldehyde 3-phosphate + Orthophosphate + NAD+ <=> 3-Phospho-D-glyceroyl phosphate + NADH + H+ (R01061, EC 1.2.1.12). Catalysed by glyceraldehyde 3-phosphate dehydrogenase (phosphorylating): gap (QRX50_43000).
4. D-Glyceraldehyde 3-phosphate <=> Glycerone phosphate (R01015, EC 5.3.1.1). Catalysed by triosephosphate isomerase (TIM): tpiA (QRX50_42990).
5. D-Glyceraldehyde 3-phosphate + Glycerone phosphate <=> D-Fructose 1,6-bisphosphate. D-Fructose 1,6-bisphosphate <=> Glycerone phosphate + D-Glyceraldehyde 3-phosphate (R01068, EC 4.1.2.13). Catalysed by fructose-bisphosphate aldolase, class II: fbaA (QRX50_09410), QRX50_42870.
6. D-Fructose 1,6-bisphosphate <=> D-Fructose 6-phosphate. D-Fructose 1,6-bisphosphate + H2O <=> D-Fructose 6-phosphate + Orthophosphate (R00762, EC 3.1.3.11). Catalysed by fructose-1,6-bisphosphatase II: glpX (QRX50_15160).
7. D-Fructose 6-phosphate + D-Glyceraldehyde 3-phosphate <=> D-Erythrose 4-phosphate + D-Xylulose 5-phosphate. Reaction R01067 (tkt, QRX50_24460, QRX50_45660), as in step 8 of module M00004.
8. D-Erythrose 4-phosphate + Glycerone phosphate <=> Sedoheptulose 1,7-bisphosphate. Sedoheptulose 1,7-bisphosphate <=> Glycerone phosphate + D-Erythrose 4-phosphate (R01829, EC 4.1.2.13). Catalysed by fructose-bisphosphate aldolase, class II: fbaA, QRX50_42870.
9. From the product of step 7: D-Erythrose 4-phosphate + D-Fructose 6-phosphate <=> Sedoheptulose 7-phosphate + D-Glyceraldehyde 3-phosphate. Reaction R08575 (tal), as in step 7 of module M00004.
10. From the product of step 8: Sedoheptulose 1,7-bisphosphate <=> Sedoheptulose 7-phosphate. Reaction R01845. No gene is listed for this step.
11. Sedoheptulose 7-phosphate + D-Glyceraldehyde 3-phosphate <=> D-Ribose 5-phosphate + D-Xylulose 5-phosphate. Reaction R01641 (tkt, QRX50_24460, QRX50_45660), as in step 6 of module M00004.
12. D-Ribose 5-phosphate <=> D-Ribulose 5-phosphate. Reaction R01056 (QRX50_21685, QRX50_37810, QRX50_49145), as in step 5 of module M00004.
13. From the product of step 11: D-Xylulose 5-phosphate <=> D-Ribulose 5-phosphate. Reaction R01529 (rpe), as in step 4 of module M00004.
14. D-Ribulose 5-phosphate <=> D-Ribulose 1,5-bisphosphate. Reaction R01523. No gene is listed for this step.

## Catechol meta-cleavage, catechol => acetyl-CoA / 4-methylcatechol => propanoyl-CoA (module M00569, partly present)
1. Catechol <=> 2-Hydroxymuconate semialdehyde. Reaction R00816. No gene is listed for this step.
2. 2-Hydroxymuconate semialdehyde <=> 2-Hydroxymuconate. 2-Hydroxymuconate semialdehyde + NAD+ + H2O <=> 2-Hydroxymuconate + NADH + H+ (R02762, EC 1.2.1.85). Catalysed by aminomuconate-semialdehyde/2-hydroxymuconate-6-semialdehyde dehydrogenase: QRX50_14470.
3. 2-Hydroxymuconate <=> gamma-Oxalocrotonate (R03966, EC 5.3.2.6). Catalysed by 4-oxalocrotonate tautomerase: QRX50_20865, QRX50_22810.
4. gamma-Oxalocrotonate <=> 2-Hydroxy-2,4-pentadienoate. gamma-Oxalocrotonate <=> 2-Hydroxy-2,4-pentadienoate + CO2 (R02602, EC 4.1.1.77). Catalysed by 2-oxo-3-hexenedioate decarboxylase: QRX50_14490, QRX50_20860.
5. 2-Hydroxy-2,4-pentadienoate <=> 4-Hydroxy-2-oxopentanoate. 2-Hydroxy-2,4-pentadienoate + H2O <=> 4-Hydroxy-2-oxopentanoate (R02601, EC 4.2.1.80). Catalysed by 2-keto-4-pentenoate hydratase: QRX50_14475, QRX50_20855, QRX50_20895, QRX50_21125.
6. 4-Hydroxy-2-oxopentanoate <=> Pyruvate + Acetaldehyde. Acetaldehyde + Pyruvate <=> 4-Hydroxy-2-oxopentanoate (R00750, EC 4.1.3.39). Catalysed by 4-hydroxy 2-oxovalerate aldolase: dmpG (QRX50_14485).
7. Acetaldehyde <=> Acetyl-CoA. Acetaldehyde + CoA + NAD+ <=> Acetyl-CoA + NADH + H+ (R00228, EC 1.2.1.10). Catalysed by acetaldehyde dehydrogenase: QRX50_14480.
8. New starting compound: 4-Methylcatechol <=> 2-Hydroxy-5-methyl-cis,cis-muconic semialdehyde. Reaction R05295. No gene is listed for this step.
9. 2-Hydroxy-5-methyl-cis,cis-muconic semialdehyde <=> 2-Hydroxy-5-methyl-cis,cis-muconate. 2-Hydroxy-5-methyl-cis,cis-muconic semialdehyde + NAD+ + H2O <=> 2-Hydroxy-5-methyl-cis,cis-muconate + NADH + H+ (R05353, EC 1.2.1.85). Catalysed by aminomuconate-semialdehyde/2-hydroxymuconate-6-semialdehyde dehydrogenase: QRX50_14470.
10. 2-Hydroxy-5-methyl-cis,cis-muconate <=> 2-Oxo-5-methyl-cis-muconate (R05389, EC 5.3.2.6). Catalysed by 4-oxalocrotonate tautomerase: QRX50_20865, QRX50_22810.
11. 2-Oxo-5-methyl-cis-muconate <=> 2-Hydroxy-cis-hex-2,4-dienoate. 2-Oxo-5-methyl-cis-muconate <=> 2-Hydroxy-cis-hex-2,4-dienoate + CO2 (R05374, EC 4.1.1.77). Catalysed by 2-oxo-3-hexenedioate decarboxylase: QRX50_14490, QRX50_20860.
12. 2-Hydroxy-cis-hex-2,4-dienoate <=> 4-Hydroxy-2-oxohexanoic acid. Reaction R05864. No gene is listed for this step.
13. 4-Hydroxy-2-oxohexanoic acid <=> Pyruvate + Propanal. Reaction R05298. No gene is listed for this step.
14. Propanal <=> Propanoyl-CoA. Reaction R09097. No gene is listed for this step.

## Phenylacetate degradation, phenylaxetate => acetyl-CoA/succinyl-CoA (module M00878, partly present)
1. Phenylacetic acid <=> Phenylacetyl-CoA. ATP + Phenylacetic acid + CoA <=> AMP + Diphosphate + Phenylacetyl-CoA (R02539, EC 6.2.1.30). Catalysed by phenylacetate-CoA ligase: QRX50_38875, paaK (QRX50_48610).
2. Phenylacetyl-CoA <=> 2-(1,2-Epoxy-1,2-dihydrophenyl)acetyl-CoA. Phenylacetyl-CoA + Oxygen + NADPH + H+ <=> 2-(1,2-Epoxy-1,2-dihydrophenyl)acetyl-CoA + H2O + NADP+ (R09838, EC 1.14.13.149). Catalysed by ring-1,2-phenylacetyl-CoA epoxidase subunit PaaA: paaA (QRX50_48595); ring-1,2-phenylacetyl-CoA epoxidase subunit PaaB: paaB (QRX50_48590); ring-1,2-phenylacetyl-CoA epoxidase subunit PaaC: paaC (QRX50_48585); ring-1,2-phenylacetyl-CoA epoxidase subunit PaaD: paaD (QRX50_48580); ring-1,2-phenylacetyl-CoA epoxidase subunit PaaE: paaE (QRX50_48575).
3. 2-(1,2-Epoxy-1,2-dihydrophenyl)acetyl-CoA <=> 2-Oxepin-2(3H)-ylideneacetyl-CoA (R09837, EC 5.3.3.18). Catalysed by 2-(1,2-epoxy-1,2-dihydrophenyl)acetyl-CoA isomerase: QRX50_02270, QRX50_12950.
4. 2-Oxepin-2(3H)-ylideneacetyl-CoA <=> 3-Oxo-5,6-dehydrosuberyl-CoA semialdehyde. 2-Oxepin-2(3H)-ylideneacetyl-CoA + H2O <=> 3-Oxo-5,6-dehydrosuberyl-CoA semialdehyde (R09836, EC 3.3.2.12). Catalysed by oxepin-CoA hydrolase / 3-oxo-5,6-dehydrosuberyl-CoA semialdehyde dehydrogenase: paaZ (QRX50_48600).
5. 3-Oxo-5,6-dehydrosuberyl-CoA semialdehyde <=> 3-Oxo-5,6-dehydrosuberyl-CoA. 3-Oxo-5,6-dehydrosuberyl-CoA semialdehyde + NADP+ + H2O <=> 3-Oxo-5,6-dehydrosuberyl-CoA + NADPH + H+ (R09820, EC 1.2.1.91). Catalysed by oxepin-CoA hydrolase / 3-oxo-5,6-dehydrosuberyl-CoA semialdehyde dehydrogenase: paaZ.
6. 3-Oxo-5,6-dehydrosuberyl-CoA <=> 5-Carboxy-2-pentenoyl-CoA. 3-Oxo-5,6-dehydrosuberyl-CoA + CoA <=> 5-Carboxy-2-pentenoyl-CoA + Acetyl-CoA (R09839, EC 2.3.1.223). Catalysed by 2-(1,2-epoxy-1,2-dihydrophenyl)acetyl-CoA isomerase: QRX50_02270, QRX50_12950.
7. 5-Carboxy-2-pentenoyl-CoA <=> (3S)-3-Hydroxyadipyl-CoA. 5-Carboxy-2-pentenoyl-CoA + H2O <=> (3S)-3-Hydroxyadipyl-CoA (R06942, EC 4.2.1.17). Catalysed by enoyl-CoA hydratase: QRX50_17330, QRX50_38835, QRX50_38915, QRX50_39155, QRX50_39825, QRX50_48405; 3-hydroxyacyl-CoA dehydrogenase / enoyl-CoA hydratase / 3-hydroxybutyryl-CoA epimerase: QRX50_15905.
8. (3S)-3-Hydroxyadipyl-CoA <=> 3-Oxoadipyl-CoA. (3S)-3-Hydroxyadipyl-CoA + NAD+ <=> 3-Oxoadipyl-CoA + NADH + H+ (R06941, EC 1.1.1.157, 1.1.1.35). Catalysed by 3-hydroxybutyryl-CoA dehydrogenase: QRX50_10010, QRX50_10600, QRX50_38865; 3-hydroxyacyl-CoA dehydrogenase / enoyl-CoA hydratase / 3-hydroxybutyryl-CoA epimerase: QRX50_15905.
9. 3-Oxoadipyl-CoA <=> Succinyl-CoA. Succinyl-CoA + Acetyl-CoA <=> CoA + 3-Oxoadipyl-CoA (R00829, EC 2.3.1.16). Catalysed by acetyl-CoA acyltransferase: QRX50_29610, QRX50_33330, QRX50_39230, QRX50_43805.

## Lysine degradation, bacteria, L-lysine => glutarate => succinate/acetyl-CoA (module M00957, partly present)
1. L-Lysine <=> 5-Aminopentanamide. L-Lysine + Oxygen <=> 5-Aminopentanamide + CO2 + H2O (R00449, EC 1.13.12.2). Catalysed by lysine 2-monooxygenase: QRX50_21195.
2. 5-Aminopentanamide <=> 5-Aminopentanoate. 5-Aminopentanamide + H2O <=> 5-Aminopentanoate + Ammonia (R02273, EC 3.5.1.30). Catalysed by 5-aminopentanamidase: QRX50_21200.
3. 5-Aminopentanoate <=> 5-Oxopentanoate. 5-Aminopentanoate + 2-Oxoglutarate <=> 5-Oxopentanoate + L-Glutamate (R02274, EC 2.6.1.48). Catalysed by 4-aminobutyrate aminotransferase / (S)-3-amino-2-methylpropionate transaminase / 5-aminovalerate transaminase: gabT (QRX50_01590).
4. 5-Oxopentanoate <=> Glutarate. 5-Oxopentanoate + NAD+ + H2O <=> Glutarate + NADH + H+ (R02401, EC 1.2.1.20). Catalysed by succinate-semialdehyde dehydrogenase / glutarate-semialdehyde dehydrogenase: QRX50_15990, QRX50_18240, QRX50_18380, QRX50_30395, QRX50_38465, QRX50_44715.
5. Glutarate + 2-Oxoglutarate <=> (S)-2-Hydroxyglutarate + Succinate. Reaction R12216. No gene is listed for this step.
6. (S)-2-Hydroxyglutarate <=> 2-Oxoglutarate. (S)-2-Hydroxyglutarate + Quinone <=> 2-Oxoglutarate + Hydroquinone (R12217, EC 1.1.5.13). Catalysed by (S)-2-hydroxyglutarate dehydrogenase: lhgO (QRX50_07055).
7. From the product of step 4: Glutarate <=> Glutaryl-CoA. Reaction R13035. No gene is listed for this step.
8. Glutaryl-CoA <=> Crotonoyl-CoA. Glutaryl-CoA + Electron-transferring flavoprotein <=> Crotonoyl-CoA + Reduced electron-transferring flavoprotein + CO2 (R02488, EC 1.3.8.6). Catalysed by glutaryl-CoA dehydrogenase: QRX50_24950, QRX50_45650.
9. Crotonoyl-CoA <=> (S)-3-Hydroxybutanoyl-CoA. (S)-3-Hydroxybutanoyl-CoA <=> Crotonoyl-CoA + H2O (R03026, EC 4.2.1.17). Catalysed by enoyl-CoA hydratase: QRX50_17330, QRX50_38835, QRX50_38915, QRX50_39155, QRX50_39825, QRX50_48405; 3-hydroxyacyl-CoA dehydrogenase / enoyl-CoA hydratase / 3-hydroxybutyryl-CoA epimerase: QRX50_15905.
10. (S)-3-Hydroxybutanoyl-CoA <=> Acetoacetyl-CoA. (S)-3-Hydroxybutanoyl-CoA + NAD+ <=> Acetoacetyl-CoA + NADH + H+ (R01975, EC 1.1.1.35). Catalysed by 3-hydroxyacyl-CoA dehydrogenase / enoyl-CoA hydratase / 3-hydroxybutyryl-CoA epimerase: QRX50_15905.
11. Acetoacetyl-CoA <=> Acetyl-CoA. 2 Acetyl-CoA <=> CoA + Acetoacetyl-CoA (R00238, EC 2.3.1.16, 2.3.1.9). Catalysed by acetyl-CoA C-acetyltransferase: QRX50_08725, QRX50_14890, QRX50_15900, QRX50_38870, QRX50_48540; acetyl-CoA acyltransferase: QRX50_29610, QRX50_33330, QRX50_39230, QRX50_43805.

## F420 biosynthesis, archaea (module M00378, partly present)
1. 5-Amino-6-(1-D-ribitylamino)uracil <=> 5-Amino-5-(4-hydroxybenzyl)-6-(D-ribitylimino)-5,6-dihydrouracil. 5-Amino-6-(1-D-ribitylamino)uracil + L-Tyrosine + S-Adenosyl-L-methionine <=> 5-Amino-5-(4-hydroxybenzyl)-6-(D-ribitylimino)-5,6-dihydrouracil + Iminoglycine + L-Methionine + 5'-Deoxyadenosine (R12161, EC 2.5.1.147). Catalysed by FO synthase: QRX50_21365.
2. 5-Amino-5-(4-hydroxybenzyl)-6-(D-ribitylimino)-5,6-dihydrouracil <=> 7,8-Didemethyl-8-hydroxy-5-deazariboflavin. 5-Amino-5-(4-hydroxybenzyl)-6-(D-ribitylimino)-5,6-dihydrouracil + S-Adenosyl-L-methionine <=> 7,8-Didemethyl-8-hydroxy-5-deazariboflavin + Ammonia + L-Methionine + 5'-Deoxyadenosine (R12162, EC 4.3.1.32). Catalysed by FO synthase: QRX50_21365.
3. New starting compound: (2S)-2-Phospholactate <=> (2S)-Lactyl-2-diphospho-5'-guanosine. (2S)-2-Phospholactate + GTP <=> (2S)-Lactyl-2-diphospho-5'-guanosine + Diphosphate (R09397, EC 2.7.7.68). Catalysed by 2-phospho-L-lactate/phosphoenolpyruvate guanylyltransferase: cofC (QRX50_47915).
4. (2S)-Lactyl-2-diphospho-5'-guanosine + 7,8-Didemethyl-8-hydroxy-5-deazariboflavin <=> Coenzyme F420-0. 7,8-Didemethyl-8-hydroxy-5-deazariboflavin + (2S)-Lactyl-2-diphospho-5'-guanosine <=> Coenzyme F420-0 + GMP (R09398, EC 2.7.8.28). Catalysed by LPPG:FO 2-phospho-L-lactate transferase: cofD (QRX50_02415).
5. Coenzyme F420-0 <=> Coenzyme F420-1. Coenzyme F420-0 + GTP + L-Glutamate <=> Coenzyme F420-1 + GDP + Orthophosphate (R09399, EC 6.3.2.31). Catalysed by dehydro coenzyme F420 reductase / coenzyme F420-0:L-glutamate ligase / coenzyme F420-1:gamma-L-glutamate ligase: QRX50_02420.
6. Coenzyme F420-1 <=> Coenzyme F420. Coenzyme F420-1 + GTP + L-Glutamate <=> Coenzyme F420 + GDP + Orthophosphate (R09400, EC 6.3.2.34). Catalysed by dehydro coenzyme F420 reductase / coenzyme F420-0:L-glutamate ligase / coenzyme F420-1:gamma-L-glutamate ligase: QRX50_02420.

## Xylene degradation, xylene => methylbenzoate (module M00537, partly present)
1. p-Xylene <=> 4-Methylbenzyl alcohol. Reaction R05288. No gene is listed for this step.
2. 4-Methylbenzyl alcohol <=> p-Tolualdehyde. 4-Methylbenzyl alcohol + NAD+ <=> p-Tolualdehyde + NADH + H+ (R05282, EC 1.1.1.90). Catalysed by aryl-alcohol dehydrogenase: QRX50_27245, QRX50_38505.
3. p-Tolualdehyde <=> Toluate. p-Tolualdehyde + NADP+ + H2O <=> Toluate + NADPH + H+ (R05289, EC 1.2.1.28). Catalysed by benzaldehyde dehydrogenase (NAD): QRX50_30870.
4. New starting compound: o-Xylene <=> 2-Methylbenzyl alcohol. Reaction R05442. No gene is listed for this step.
5. 2-Methylbenzyl alcohol <=> 2-Methylbenzaldehyde. 2-Methylbenzyl alcohol + NAD+ <=> 2-Methylbenzaldehyde + NADH + H+ (R05348, EC 1.1.1.90). Catalysed by aryl-alcohol dehydrogenase: QRX50_27245, QRX50_38505.
6. 2-Methylbenzaldehyde <=> o-Toluate. 2-Methylbenzaldehyde + NADP+ + H2O <=> o-Toluate + NADPH + H+ (R05663, EC 1.2.1.28). Catalysed by benzaldehyde dehydrogenase (NAD): QRX50_30870.
7. New starting compound: m-Xylene <=> 3-Methylbenzyl alcohol. Reaction R05443. No gene is listed for this step.
8. 3-Methylbenzyl alcohol <=> 3-Methylbenzaldehyde. 3-Methylbenzyl alcohol + NAD+ <=> 3-Methylbenzaldehyde + NADH + H+ (R05347, EC 1.1.1.90). Catalysed by aryl-alcohol dehydrogenase: QRX50_27245, QRX50_38505.
9. 3-Methylbenzaldehyde <=> m-Methylbenzoate. 3-Methylbenzaldehyde + NADP+ + H2O <=> m-Methylbenzoate + NADPH + H+ (R05664, EC 1.2.1.28). Catalysed by benzaldehyde dehydrogenase (NAD): QRX50_30870.

## Semi-phosphorylative Entner-Doudoroff pathway, gluconate => glycerate-3P (module M00308, partly present)
1. D-Gluconic acid <=> 2-Dehydro-3-deoxy-D-gluconate. Reaction R01538. No gene is listed for this step.
2. 2-Dehydro-3-deoxy-D-gluconate <=> 2-Dehydro-3-deoxy-6-phospho-D-gluconate. ATP + 2-Dehydro-3-deoxy-D-gluconate <=> ADP + 2-Dehydro-3-deoxy-6-phospho-D-gluconate (R01541, EC 2.7.1.45). Catalysed by 2-dehydro-3-deoxygluconokinase: QRX50_27430.
3. 2-Dehydro-3-deoxy-6-phospho-D-gluconate <=> D-Glyceraldehyde 3-phosphate + Pyruvate (R05605, EC 4.1.2.14). Catalysed by 2-dehydro-3-deoxyphosphogluconate aldolase / (4S)-4-hydroxy-2-oxoglutarate aldolase: QRX50_09680, eda (QRX50_45260).
4. D-Glyceraldehyde 3-phosphate <=> 3-Phospho-D-glyceroyl phosphate. Reaction R01061 (gap), as in step 3 of module M00165.
5. 3-Phospho-D-glyceroyl phosphate <=> 3-Phospho-D-glycerate. Reaction R01512 (QRX50_42995), as in step 2 of module M00165.

## Formaldehyde assimilation, ribulose monophosphate pathway (module M00345, partly present)
1. D-Ribulose 5-phosphate + Formaldehyde <=> D-arabino-Hex-3-ulose 6-phosphate (R05338, EC 4.1.2.43). Catalysed by 3-hexulose-6-phosphate synthase: hxlA (QRX50_06465).
2. D-arabino-Hex-3-ulose 6-phosphate <=> D-Fructose 6-phosphate. Reaction R05339. No gene is listed for this step.
3. D-Fructose 6-phosphate <=> D-Fructose 1,6-bisphosphate. ATP + D-Fructose 6-phosphate <=> ADP + D-Fructose 1,6-bisphosphate (R00756, EC 2.7.1.11). Catalysed by ATP-dependent phosphofructokinase / diphosphate-dependent phosphofructokinase: QRX50_44780.
4. D-Fructose 1,6-bisphosphate <=> D-Glyceraldehyde 3-phosphate. Reaction R01068 (fbaA, QRX50_42870), as in step 5 of module M00165.

## Assimilatory sulfate reduction, sulfate => H2S (module M00176, partly present)
1. Sulfate <=> Adenylyl sulfate. ATP + Sulfate <=> Diphosphate + Adenylyl sulfate (R00529, EC 2.7.7.4). Catalysed by sulfate adenylyltransferase subunit 1: QRX50_22855; sulfate adenylyltransferase subunit 2: cysD (QRX50_22860).
2. Adenylyl sulfate <=> 3'-Phosphoadenylyl sulfate. Reaction R00509. No gene is listed for this step.
3. 3'-Phosphoadenylyl sulfate <=> Sulfite. Thioredoxin + 3'-Phosphoadenylyl sulfate <=> Thioredoxin disulfide + Sulfite + Adenosine 3',5'-bisphosphate (R02021, EC 1.8.4.8). Catalysed by phosphoadenosine phosphosulfate reductase: QRX50_22865.
4. Sulfite <=> Hydrogen sulfide. Hydrogen sulfide + 6 Oxidized ferredoxin + 3 H2O <=> Sulfite + 6 Reduced ferredoxin + 6 H+ (R00859, EC 1.8.7.1). Catalysed by sulfite reductase (ferredoxin): QRX50_22875.

## Catechol ortho-cleavage, catechol => 3-oxoadipate (module M00568, partly present)
1. Catechol <=> cis,cis-Muconate. Catechol + Oxygen <=> cis,cis-Muconate (R00817, EC 1.13.11.1). Catalysed by catechol 1,2-dioxygenase: catA (QRX50_13355), QRX50_49235.
2. cis,cis-Muconate <=> (S)-5-Oxo-2,5-dihydrofuran-2-acetate. Reaction R06989. No gene is listed for this step.
3. (S)-5-Oxo-2,5-dihydrofuran-2-acetate <=> 2-Oxo-2,3-dihydrofuran-5-acetate (R06990, EC 5.3.3.4). Catalysed by muconolactone D-isomerase: catC (QRX50_13360).
4. 2-Oxo-2,3-dihydrofuran-5-acetate <=> 3-Oxoadipate. 2-Oxo-2,3-dihydrofuran-5-acetate + H2O <=> 3-Oxoadipate (R02991, EC 3.1.1.24). Catalysed by 3-oxoadipate enol-lactonase: QRX50_06010, QRX50_30825, QRX50_40705, pcaD (QRX50_47385).

## Toluene degradation, toluene => benzoate (module M00538, partly present)
1. Toluene <=> Benzyl alcohol. Reaction R02550. No gene is listed for this step.
2. Benzyl alcohol <=> Benzaldehyde. Benzyl alcohol + NAD+ <=> Benzaldehyde + NADH + H+ (R01763, EC 1.1.1.90). Catalysed by aryl-alcohol dehydrogenase: QRX50_27245, QRX50_38505.
3. Benzaldehyde <=> Benzoate. Benzaldehyde + NAD+ + H2O <=> Benzoate + NADH + H+ (R01419, EC 1.2.1.28). Catalysed by benzaldehyde dehydrogenase (NAD): QRX50_30870.

## Further reactions
- Acetyl-CoA <=> Malonyl-CoA. ATP + Acetyl-CoA + HCO3- <=> ADP + Orthophosphate + Malonyl-CoA (R00742, EC 6.4.1.2). Catalysed by acetyl-CoA/propionyl-CoA/long-chain acyl-CoA carboxylase, biotin carboxylase, biotin carboxyl carrier protein: QRX50_02850, QRX50_26375, QRX50_30385; acetyl-CoA/propionyl-CoA carboxylase: QRX50_26380.
- 3-Hydroxypropionyl-CoA <=> Propenoyl-CoA. 3-Hydroxypropionyl-CoA <=> Propenoyl-CoA + H2O (R03045, EC 4.2.1.17). Catalysed by enoyl-CoA hydratase: QRX50_17330, QRX50_38835, QRX50_38915, QRX50_39155, QRX50_39825, QRX50_48405; 3-hydroxyacyl-CoA dehydrogenase / enoyl-CoA hydratase / 3-hydroxybutyryl-CoA epimerase: QRX50_15905.
- Propenoyl-CoA <=> Propanoyl-CoA. Propanoyl-CoA + NADP+ <=> Propenoyl-CoA + NADPH + H+ (R00919, EC 1.3.1.84). Catalysed by acryloyl-coenzyme A reductase: QRX50_24880.
- Propanoyl-CoA <=> (S)-Methylmalonyl-CoA. ATP + Propanoyl-CoA + HCO3- <=> ADP + Orthophosphate + (S)-Methylmalonyl-CoA (R01859, EC 6.4.1.3). Catalysed by acetyl-CoA/propionyl-CoA/long-chain acyl-CoA carboxylase, biotin carboxylase, biotin carboxyl carrier protein: QRX50_02850, QRX50_26375, QRX50_30385; acetyl-CoA/propionyl-CoA carboxylase: QRX50_26380; propionyl-CoA/long-chain acyl-CoA carboxylase carboxyl transferase subunit: QRX50_02800, QRX50_37440.
- (S)-Methylmalonyl-CoA <=> (R)-Methylmalonyl-CoA. (R)-Methylmalonyl-CoA <=> (S)-Methylmalonyl-CoA (R02765, EC 5.1.99.1). Catalysed by methylmalonyl-CoA/ethylmalonyl-CoA epimerase: mce (QRX50_48545).
- (R)-Methylmalonyl-CoA <=> Succinyl-CoA (R00833, EC 5.4.99.2). Catalysed by methylmalonyl-CoA mutase: scpA (QRX50_02945), QRX50_02950.
- 2-Methylfumaryl-CoA <=> 3-Methylfumaryl-CoA (R09283, EC 5.4.1.3). Catalysed by 2-methylfumaryl-CoA isomerase: QRX50_06430, QRX50_34320.
- 3-Methylfumaryl-CoA <=> (3S)-Citramalyl-CoA. 3-Methylfumaryl-CoA + H2O <=> (3S)-Citramalyl-CoA (R09282, EC 4.2.1.153). Catalysed by 3-methylfumaryl-CoA hydratase: QRX50_33285, QRX50_38000.
- 4-Hydroxybutyryl-CoA <=> Crotonoyl-CoA. 4-Hydroxybutyryl-CoA <=> Crotonoyl-CoA + H2O (R10782, EC 4.2.1.120). Catalysed by 4-hydroxybutyryl-CoA dehydratase / vinylacetyl-CoA-Delta-isomerase: QRX50_27210.
- (2S)-Ethylmalonyl-CoA <=> (2R)-Ethylmalonyl-CoA (R09979, EC 5.1.99.1). Catalysed by methylmalonyl-CoA/ethylmalonyl-CoA epimerase: mce.
- Oxaloacetate + Acetyl-CoA <=> Citrate. Citrate + CoA <=> Acetyl-CoA + H2O + Oxaloacetate (R00351, EC 2.3.3.1). Catalysed by citrate synthase: QRX50_00270, QRX50_12705, QRX50_12810, QRX50_30425, QRX50_37010, QRX50_40940.
- Isocitrate <=> Oxalosuccinate. Isocitrate + NADP+ <=> Oxalosuccinate + NADPH + H+ (R01899, EC 1.1.1.42). Catalysed by isocitrate dehydrogenase: QRX50_03425.
- Oxalosuccinate <=> 2-Oxoglutarate. Oxalosuccinate <=> 2-Oxoglutarate + CO2 (R00268, EC 1.1.1.42). Catalysed by isocitrate dehydrogenase: QRX50_03425.
- 2-Oxoglutarate <=> L-Glutamate. L-Glutamate + NADP+ + H2O <=> 2-Oxoglutarate + Ammonia + NADPH + H+ (R00248, EC 1.4.1.13, 1.4.1.3). Catalysed by glutamate dehydrogenase (NAD(P)+): QRX50_19025, QRX50_32125; glutamate synthase (NADPH) large chain: gltB (QRX50_20475), gltB (QRX50_45465); glutamate synthase (NADPH) small chain: QRX50_20470, QRX50_45460.
- L-Lysine <=> D-Lysine (R00460, EC 5.1.1.10). Catalysed by amino-acid racemase: QRX50_16945.
- Glycine <=> L-Serine. 5,10-Methylenetetrahydrofolate + Glycine + H2O <=> Tetrahydrofolate + L-Serine (R00945, EC 2.1.2.1). Catalysed by glycine hydroxymethyltransferase: glyA (QRX50_11340), glyA (QRX50_33835), glyA (QRX50_47590).
- Hydroxypyruvate <=> D-Glycerate. D-Glycerate + NAD+ <=> Hydroxypyruvate + NADH + H+ (R01388, EC 1.1.1.26). Catalysed by glyoxylate reductase: QRX50_47440.
- D-Glycerate <=> 2-Phospho-D-glycerate. D-Glycerate + ATP <=> 2-Phospho-D-glycerate + ADP (R08572, EC 2.7.1.165). Catalysed by glycerate 2-kinase: QRX50_17535, QRX50_47445; glycerate 2-kinase: QRX50_37065.
- 2-Phospho-D-glycerate <=> Phosphoenolpyruvate. 2-Phospho-D-glycerate <=> Phosphoenolpyruvate + H2O (R00658, EC 4.2.1.11). Catalysed by enolase 1/2/3: eno (QRX50_14210), eno (QRX50_41105).
- trans-Cinnamate <=> cis-3-(3-Carboxyethenyl)-3,5-cyclohexadiene-1,2-diol. trans-Cinnamate + Oxygen + NADH + H+ <=> cis-3-(3-Carboxyethenyl)-3,5-cyclohexadiene-1,2-diol + NAD+ (R06783, EC 1.14.12.19). Catalysed by 3-phenylpropionate/trans-cinnamate dioxygenase ferredoxin reductase component: QRX50_05505, QRX50_21335, QRX50_29495, QRX50_37780, QRX50_44550, QRX50_47530, QRX50_49115; 3-phenylpropionate/trans-cinnamate dioxygenase ferredoxin component: QRX50_29745.
- 5,10-Methylenetetrahydromethanopterin <=> 5-Methyl-5,6,7,8-tetrahydromethanopterin. 5,10-Methylenetetrahydromethanopterin + Reduced coenzyme F420 <=> 5-Methyl-5,6,7,8-tetrahydromethanopterin + Coenzyme F420 (R04464, EC 1.5.98.2). Catalysed by 5,10-methylenetetrahydromethanopterin reductase: QRX50_23900, QRX50_35680, QRX50_41010.
- Nicotine <=> (S)-6-Hydroxynicotine. Nicotine + Acceptor + H2O <=> (S)-6-Hydroxynicotine + Reduced acceptor (R02860, EC 1.5.99.4). Catalysed by nicotine dehydrogenase subunit A: QRX50_09825.
- (R)-Nicotine <=> (R)-6-Hydroxynicotine. (R)-Nicotine + Acceptor + H2O <=> (R)-6-Hydroxynicotine + Reduced acceptor (R07946, EC 1.5.99.4). Catalysed by nicotine dehydrogenase subunit A: QRX50_09825.
- 6-Hydroxypseudooxynicotine <=> 2,6-Dihydroxypseudooxynicotine. 6-Hydroxypseudooxynicotine + Acceptor + H2O <=> 2,6-Dihydroxypseudooxynicotine + Reduced acceptor (R07514, EC 1.5.99.14). Catalysed by 6-hydroxypseudooxynicotine dehydrogenase subunit alpha: QRX50_30830, QRX50_38805.
- Acetate <=> Acetyl-CoA. ATP + Acetate + CoA <=> AMP + Diphosphate + Acetyl-CoA (R00235, EC 6.2.1.1). Catalysed by acetyl-CoA synthetase: acs (QRX50_11115), QRX50_32005, QRX50_42290.
- 10-Formyltetrahydrofolate <=> 5,10-Methenyltetrahydrofolate. 5,10-Methenyltetrahydrofolate + H2O <=> 10-Formyltetrahydrofolate + H+ (R01655, EC 3.5.4.9). Catalysed by methylenetetrahydrofolate dehydrogenase (NADP+) / methenyltetrahydrofolate cyclohydrolase: QRX50_03490.
- 5,10-Methenyltetrahydrofolate <=> 5,10-Methylenetetrahydrofolate. 5,10-Methylenetetrahydrofolate + NADP+ <=> 5,10-Methenyltetrahydrofolate + NADPH (R01220, EC 1.5.1.5). Catalysed by methylenetetrahydrofolate dehydrogenase (NADP+) / methenyltetrahydrofolate cyclohydrolase: QRX50_03490.
- 5,10-Methylenetetrahydrofolate <=> 5-Methyltetrahydrofolate. 5-Methyltetrahydrofolate + NAD+ <=> 5,10-Methylenetetrahydrofolate + NADH + H+ (R07168, EC 1.5.1.54). Catalysed by methylenetetrahydrofolate reductase (NADH): QRX50_45390.
